Path2Models BMID000000140433: Fatty acid elongation
Organism: Brachyspira pilosicoli (strain ATCC BAA-1826 / 95/1000)
3 reactions and 7 genes.
The model assigns no subsystems; reactions are grouped by the KEGG pathway of their KEGG reaction, so a group may be only a fragment of its pathway. Arrows are two-way because the pipeline did not curate directions.

1. butanoyl-CoA:acetyl-CoA C-butanoyltransferase, EC 2.3.1.155, 2.3.1.16, 2.3.1.9
   CoA + 3-oxohexanoyl-CoA <=> acetyl-CoA(4-) + butanoyl-CoA  (intracellular)
   Genes: BP951000_RS03130 [BP951000_0637] or BP951000_RS03475 [BP951000_0709] or BP951000_RS07620 [BP951000_1542]
   KEGG R01177

2. trans-Hex-2-enoyl-CoA reductase, EC 1.3.1.38, 1.3.1.8
   H(+) + NADPH + trans-hex-2-enoyl-CoA <=> NADP(+) + hexanoyl-CoA  (intracellular)
   Genes: BP951000_RS05110 [BP951000_1040]
   KEGG R06985

3. Palmitoyl-CoA hydrolase, EC 3.1.2.2, 3.1.2.22
   H2O + palmitoyl-CoA <=> H(+) + palmitate + CoA  (intracellular)
   Genes: BP951000_RS03145 [BP951000_0640] or BP951000_RS04340 [BP951000_0887] or BP951000_RS10105 [BP951000_2044]
   KEGG R01274

Genes: BP951000_RS03130, BP951000_RS03475, BP951000_RS07620, BP951000_RS05110, BP951000_RS03145, BP951000_RS04340, BP951000_RS10105